One subsystem of Lactobacillus crispatus strain UMNLC18 (Tjmoutinho/Lactobacillus), a genome-scale metabolic model of Lactobacillus crispatus: 9 reactions and 8 genes.
The model file names no subsystems; reactions are grouped by the subsystem or pathway that their identifiers have in BiGG, VMH, KEGG or MetaCyc, so a group may be only a fragment of its pathway.

reaction | equation | compartment | EC | gene rule | PMID
Succinate-semialdehyde:NADP+ oxidoreductase | H2O + NADP + 4-Oxobutanoate -> NADPH + Succinate + 2 H+ | cytosol | 1.2.1.16, 1.2.1.79 | 47770__SBML_DOTRSBML_DOT__peg_._1302 | -
N-Acetyl-L-aspartate amidohydrolase | H2O + N-Acetyl-L-aspartate <-> Acetate + L-Aspartate | cytosol | 3.5.1.15 | 47770__SBML_DOTRSBML_DOT__peg_._444 | -
L-aspartate:L-glutamine amido-ligase (AMP-forming) | H2O + ATP + L-Aspartate + L-Glutamine -> PPi + AMP + L-Glutamate + 2 H+ + L-Asparagine | cytosol | 6.3.5.4 | 47770__SBML_DOTRSBML_DOT__peg_._155 | -
L-Glutamate:ammonia ligase (ADP-forming) | ATP + NH3 + L-Glutamate -> ADP + Phosphate + L-Glutamine + H+ | cytosol | 6.3.1.2 | 47770__SBML_DOTRSBML_DOT__peg_._1669 | -
L-Glutamine amidohydrolase | H2O + L-Glutamine -> NH3 + L-Glutamate | cytosol | 3.5.1.2, 3.5.1.38, 6.3.5.4 | 47770__SBML_DOTRSBML_DOT__peg_._855 | -
L-Aspartate:2-oxoglutarate aminotransferase | 2-Oxoglutarate + L-Aspartate <-> L-Glutamate + Oxaloacetate | cytosol | 2.6.1.1 | 47770__SBML_DOTRSBML_DOT__peg_._1997 | -
L-Aspartate:ammonia ligase (AMP-forming) | ATP + NH3 + L-Aspartate -> PPi + AMP + 2 H+ + L-Asparagine | cytosol | 6.3.1.1, 6.3.5.4 | 47770__SBML_DOTRSBML_DOT__peg_._1009 | -
Succinate-semialdehyde:NAD+ oxidoreductase | H2O + NAD + 4-Oxobutanoate -> NADH + Succinate + 2 H+ | cytosol | 1.2.1.16, 1.2.1.24 | 47770__SBML_DOTRSBML_DOT__peg_._1302 | -
Carbon-dioxide:ammonia ligase (ADP-forming,carbamate-phosphorylating) | H2O + 2 ATP + CO2 + NH3 <-> 2 ADP + Phosphate + 3 H+ + Carbamoylphosphate | cytosol | 6.3.4.16, 6.3.4.16- | 47770__SBML_DOTRSBML_DOT__peg_._211 | -

Subsystem: Alanine, aspartate and glutamate metabolism